Gut microbiome atlas model msp_0698: Pyruvate metabolism
Organism: Faecalitalea cylindroides (metagenomic species pangenome msp_0698)
10 reactions.
The model file names no subsystems; reactions are grouped by the subsystem or pathway that their identifiers have in BiGG, VMH, KEGG or MetaCyc, so a group may be only a fragment of its pathway.

1. ATP:pyruvate,orthophosphate phosphotransferase (rxn00151), EC 2.7.9.1
   PPi + AMP + Phosphoenolpyruvate → ATP + Phosphate + Pyruvate + H+  (cytosol)

2. Acetyl-CoA:formate C-acetyltransferase (rxn00157), EC 2.3.1.54
   CoA + Pyruvate → Acetyl-CoA + Formate  (cytosol)

3. Acetyl-CoA:propanoate CoA-transferase (rxn00677), EC 2.8.3.1
   Acetyl-CoA + Propionate ⇌ Acetate + Propionyl-CoA  (cytosol)

4. (S)-Malate:NADP+ oxidoreductase(oxaloacetate-decarboxylating) (rxn00159), EC 1.1.1.38, 1.1.1.39, 1.1.1.40, 4.1.1.3
   NAD + L-Malate ⇌ NADH + CO2 + Pyruvate  (cytosol)

5. (S)-Malate:NADP+ oxidoreductase(oxaloacetate-decarboxylating) (rxn00161), EC 1.1.1.38, 1.1.1.39, 1.1.1.40, 4.1.1.3
   NADP + L-Malate ⇌ NADPH + CO2 + Pyruvate  (cytosol)

6. Oxaloacetate carboxy-lyase (rxn00162), EC 4.1.1.3
   Oxaloacetate + H+ → CO2 + Pyruvate  (cytosol)

7. Acetyl phosphate phosphohydrolase (rxn00227), EC 3.6.1.7
   H2O + Acetylphosphate → Phosphate + Acetate + 2 H+  (cytosol)

8. S-(2-Hydroxyacyl)glutathione hydrolase (rxn01274), EC 3.1.2.6
   H2O + (R)-S-Lactoylglutathione → GSH + H+ + D-Lactate  (cytosol)

9. NTP:pyruvate O2-phosphotransferase (rxn01667), EC 2.7.1.40
   Phosphoenolpyruvate + NDP → Pyruvate + NTP  (cytosol)

10. (R)-Lactaldehyde:NAD+ oxidoreductase (rxn01831), EC 1.1.1.78, 1.1.1.79, 1.1.1.21
   NADH + H+ + 2-Oxopropanal → NAD + D-Lactaldehyde  (cytosol)